Phenylalanine metabolism in an organism or community that the file does not name
Subsystem of SyntrophocurvumAlkaliphilum.mdl (vicru93/Community-scale-metabolic-modelling-in-AD), a genome-scale metabolic model of an organism or community that the file does not name. It holds 3 reactions and 4 genes.
The model file names no subsystems; reactions are grouped by the subsystem or pathway that their identifiers have in BiGG, VMH, KEGG or MetaCyc, so a group may be only a fragment of its pathway.

reaction | equation | compartment | EC | gene rule | PMID
rxn01843_c0: 2-phenylacetamide amidohydrolase | H2O + H+ + 2-Phenylacetamide <=> NH3 + PACT | cytosol | 3.5.1.4 | REF_Candidatus_Syntrophocurvum_alkaliphilum_rast.CDS.1275 | -
rxn04750_c0: (S)-3-hydroxyacyl-CoA:NAD+ oxidoreductase | NAD + 4 H+ + (3S)-3-Hydroxyadipyl-CoA <=> NADH + 3-Oxoadipyl-CoA | cytosol | 1.1.1.35, 1.1.1.157 | REF_Candidatus_Syntrophocurvum_alkaliphilum_rast.CDS.65 | -
rxn00493_c0: L-Phenylalanine:2-oxoglutarate aminotransferase | 2-Oxoglutarate + L-Phenylalanine <=> L-Glutamate + Phenylpyruvate | cytosol | 2.6.1.57, 2.6.1.1, 2.6.1.58, 2.6.1.9, 2.6.1.5 | REF_Candidatus_Syntrophocurvum_alkaliphilum_rast.CDS.972 and REF_Candidatus_Syntrophocurvum_alkaliphilum_rast.CDS.972_mRNA | -

Genes: REF_Candidatus_Syntrophocurvum_alkaliphilum_rast.CDS.1275, REF_Candidatus_Syntrophocurvum_alkaliphilum_rast.CDS.65, REF_Candidatus_Syntrophocurvum_alkaliphilum_rast.CDS.972, REF_Candidatus_Syntrophocurvum_alkaliphilum_rast.CDS.972_mRNA